Pathway: Tyrosine metabolism - Acetobacter pasteurianus IFO 3283-01
KEGG pathway apt00350
Organism: Acetobacter pasteurianus IFO 3283-01 (Prokaryotes > Bacteria > Alphaproteobacteria > Acetobacter)
The steps and any description are KEGG's general ones. This genome's genes are matched to them by orthology.
Class: Metabolism > Amino acid metabolism

Reactions
  L-Tyrosine <=> 3-(4-Hydroxyphenyl)pyruvate. L-Tyrosine + 2-Oxoglutarate <=> 3-(4-Hydroxyphenyl)pyruvate + L-Glutamate (R00734, EC 2.6.1.1, 2.6.1.9). Catalysed by aspartate aminotransferase: APA01_19530, APA01_19540, APA01_20750; histidinol-phosphate aminotransferase: APA01_23090.
  3,4-Dihydroxy-L-phenylalanine => Dopamine. 3,4-Dihydroxy-L-phenylalanine <=> Dopamine + CO2 (R02080, EC 4.1.1.28). Catalysed by aromatic-L-amino-acid/L-tryptophan decarboxylase: APA01_11090.
  3,4-Dihydroxyphenylacetaldehyde => 3,4-Dihydroxyphenylacetate. 3,4-Dihydroxyphenylacetaldehyde + NAD+ + H2O <=> 3,4-Dihydroxyphenylacetate + NADH + H+ (R03300, EC 1.2.1.39). Catalysed by phenylacetaldehyde dehydrogenase: APA01_22090.
  L-Tyrosine => Tyramine. L-Tyrosine <=> Tyramine + CO2 (R00736, EC 4.1.1.28). Catalysed by aromatic-L-amino-acid/L-tryptophan decarboxylase: APA01_11090.
  4-Hydroxyphenylacetaldehyde <=> 4-Hydroxyphenylacetate. 4-Hydroxyphenylacetaldehyde + NAD+ + H2O <=> 4-Hydroxyphenylacetate + NADH + H+ (R02695, EC 1.2.1.39). Catalysed by phenylacetaldehyde dehydrogenase: APA01_22090.
  2,4-Dihydroxyhept-2-enedioate => Succinate semialdehyde. Succinate semialdehyde + Pyruvate <=> 2,4-Dihydroxyhept-2-enedioate (R01647, EC 4.1.2.52). Catalysed by 4-hydroxy-2-oxoheptanedioate aldolase: APA01_13850.
  Succinate semialdehyde => Succinate. Succinate semialdehyde + NAD+ + H2O <=> Succinate + NADH + H+ (R00713, EC 1.2.1.16). Catalysed by succinate-semialdehyde dehydrogenase / glutarate-semialdehyde dehydrogenase: APA01_00240, APA01_13150, APA01_20540, APA01_22400, APA01_40440.
  Succinate semialdehyde => Succinate. Succinate semialdehyde + NADP+ + H2O <=> Succinate + NADPH + H+ (R00714, EC 1.2.1.16, 1.2.1.79). Catalysed by succinate-semialdehyde dehydrogenase / glutarate-semialdehyde dehydrogenase: APA01_00240, APA01_13150, APA01_20540, APA01_22400, APA01_40440.
  3,4-Dihydroxyphenylethyleneglycol <=> 3,4-Dihydroxymandelaldehyde. 3,4-Dihydroxyphenylethyleneglycol + NAD+ <=> 3,4-Dihydroxymandelaldehyde + NADH + H+ (R04880, EC 1.1.1.1). Catalysed by S-(hydroxymethyl)glutathione dehydrogenase / alcohol dehydrogenase: APA01_12700; alcohol dehydrogenase, propanol-preferring: APA01_00250, APA01_08590.
